Purine metabolism in Methanococcus maripaludis (strain C6 / ATCC BAA-1332)
Subsystem of Path2Models BMID000000140729, a genome-scale metabolic model of Methanococcus maripaludis (strain C6 / ATCC BAA-1332). It holds 60 reactions and 82 genes.
The model assigns no subsystems; reactions are grouped by the KEGG pathway of their KEGG reaction, so a group may be only a fragment of its pathway. Arrows are two-way because the pipeline did not curate directions.

1. ATP:pyruvate 2-O-phosphotransferase, EC 2.7.1.40
   pyruvate + ATP <-> H(+) + ADP + phosphoenolpyruvate  (intracellular)
   Genes: MmarC6_1065 or MmarC6_0670 or MmarC6_1573 or MetaCyc_GHN2_1100_MONOMER

2. GTP:pyruvate 2-O-phosphotransferase, EC 2.7.1.40
   H(+) + pyruvate + GTP <-> H(+) + GDP(2-) + phosphoenolpyruvate  (intracellular)
   Genes: MmarC6_1065 or MmarC6_0670

3. IMP:L-aspartate ligase (GDP-forming), EC 6.3.4.4
   H(+) + IMP(2-) + L-aspartate(1-) + GTP <-> 2 H(+) + GDP(2-) + N(6)-(1,2-dicarboxylatoethyl)-AMP(4-) + phosphate  (intracellular)
   Genes: MmarC6_1241 or MetaCyc_GHN2_1281_MONOMER

4. N6-(1,2-dicarboxyethyl)AMP AMP-lyase (fumarate-forming), EC 4.3.2.2
   AMP + fumarate(2-) <-> N(6)-(1,2-dicarboxylatoethyl)-AMP(4-)  (intracellular)
   Genes: MmarC6_1684 or MetaCyc_GHN2_1731_MONOMER

5. ATP:GDP phosphotransferase, EC 2.7.4.6, 2.7.4.8
   H(+) + GTP + ADP <-> ATP + GDP(2-)  (intracellular)
   Genes: MmarC6_0670 or MmarC6_1065 or MetaCyc_GHN2_678_MONOMER

6. dGTP:pyruvate 2-O-phosphotransferase, EC 2.7.1.40
   pyruvate + dGTP(3-) <-> H(+) + dGDP + phosphoenolpyruvate  (intracellular)
   Genes: MmarC6_1065 or MmarC6_0670

7. ATP:dGDP phosphotransferase, EC 2.7.4.6
   H(+) + ATP + dGDP <-> dGTP(3-) + ADP  (intracellular)
   Genes: MmarC6_0670 or MmarC6_1065 or MetaCyc_GHN2_678_MONOMER

8. 2'-Deoxyguanosine 5'-triphosphate:oxydized-thioredoxin 2'-oxidoreductase, EC 1.17.4.2
   thioredoxin + GTP <-> thioredoxin disulfide + H2O + dGTP(3-)  (intracellular)
   Genes: MmarC6_0728

9. Deoxyguanosine 5'-triphosphate:DNA deoxynucleotidyltransferase (DNA-directed), EC 2.7.7.7
   diphosphate(3-) + DNA <-> dGTP(3-) + DNA  (intracellular)
   Genes: MmarC6_0530 or MmarC6_0923 or MmarC6_0940 or MmarC6_0941

10. 2'-Deoxyguanosine 5'-triphosphate diphosphohydrolase, EC 3.5.4.25, 3.6.1.-, 3.6.1.19, 3.6.1.23, 3.6.1.55, 3.6.1.56
   H2O + dGTP(3-) <-> H(+) + diphosphate(3-) + dGMP(2-)  (intracellular)
   Genes: MmarC6_0739

11. 2'-Deoxyguanosine 5'-monophosphate phosphohydrolase, EC 3.1.3.2, 3.1.3.31, 3.1.3.5, 3.1.3.6, 3.6.1.11
   H2O + dGMP(2-) <-> 2'-deoxyguanosine + phosphate  (intracellular)
   Genes: MmarC6_1607

12. ATP:deoxyguanosine 5'-phosphotransferase, EC 2.7.1.113, 2.7.1.74
   H(+) + dGMP(2-) + ADP <-> ATP + 2'-deoxyguanosine  (intracellular)
   Genes: MmarC6_1607

13. 5-phosphoribosylamine:diphosphate phospho-alpha-D-ribosyltransferase (glutamate-amidating), EC 2.4.2.14
   H2O + L-glutamine zwitterion + 5-phosphoribosyl diphosphate <-> diphosphate(3-) + 5-phosphonato-D-ribosylaminium(1-) + L-glutamate  (intracellular)
   Genes: MmarC6_1523 or MetaCyc_GHN2_1569_MONOMER

14. Xanthosine-5'-phosphate:L-glutamine amido-ligase (AMP-forming), EC 6.3.4.1, 6.3.5.2
   H2O + 5'-xanthylate(2-) + ATP + L-glutamine zwitterion <-> 2 H(+) + diphosphate(3-) + GMP(3-) + AMP + L-glutamate  (intracellular)
   Genes: MmarC6_1228 or MmarC6_1761 or MetaCyc_GHN2_1052_MONOMER or MetaCyc_GHN2_1268_MONOMER or MetaCyc_GHN2_1808_MONOMER

15. 5'-Phosphoribosylformylglycinamide:L-glutamine amido-ligase (ADP-forming), EC 6.3.5.3
   H2O + ATP + L-glutamine zwitterion + N(2)-formyl-N(1)-(5-phospho-D-ribosyl)glycinamide(2-) <-> H(+) + 2-(Formamido)-N1-(5-prime-phosphoribosyl)acetamidine + ADP + L-glutamate + phosphate  (intracellular)
   Genes: MmarC6_0772 or MmarC6_0773 or MetaCyc_GHN2_781_MONOMER or MetaCyc_GHN2_782_MONOMER

16. 2-(Formamido)-N1-(5-phosphoribosyl)acetamidine cyclo-ligase (ADP-forming), EC 6.3.3.1
   H(+) + ATP + 2-(Formamido)-N1-(5-prime-phosphoribosyl)acetamidine <-> H(+) + 5-amino-1-(5-phosphonato-D-ribosyl)imidazol-3-ium + ADP + phosphate  (intracellular)
   Genes: MmarC6_1419 or MetaCyc_GHN2_1465_MONOMER

17. 1-(5-phospho-D-ribosyl)-5-amino-4-imidazolecarboxylate carboxy-lyase, EC 4.1.1.21
   2 H(+) + 5-amino-1-(5-phosphonato-D-ribosyl)imidazole-4-carboxylate <-> CO(2) + 5-amino-1-(5-phosphonato-D-ribosyl)imidazol-3-ium  (intracellular)
   Genes: MetaCyc_GHN2_679_MONOMER or MetaCyc_GHN2_838_MONOMER

18. ATP:carbamate phosphotransferase, EC 2.7.2.2
   2 H(+) + carbamoyl phosphate(2-) + ADP <-> CO(2) + NH4(+) + ATP  (intracellular)

19. Xanthosine-5'-phosphate:ammonia ligase (AMP-forming), EC 6.3.4.1, 6.3.5.2
   2 H(+) + diphosphate(3-) + GMP(3-) + AMP <-> NH4(+) + 5'-xanthylate(2-) + ATP  (intracellular)
   Genes: MmarC6_1228 or MmarC6_1761 or MetaCyc_GHN2_1268_MONOMER or MetaCyc_GHN2_1808_MONOMER

20. IMP:NAD+ oxidoreductase, EC 1.1.1.205
   H(+) + NADH(2-) + 5'-xanthylate(2-) <-> IMP(2-) + H2O + NAD(+)  (intracellular)
   Genes: MmarC6_0666 or MmarC6_0819

21. IMP 1,2-hydrolase (decyclizing), EC 2.1.2.3, 3.5.4.10
   IMP(2-) + H2O <-> 5-formamido-1-(5-phospho-D-ribosyl)imidazole-4-carboxamide(2-)  (intracellular)
   Genes: MmarC6_1363 or MetaCyc_GHN2_1406_MONOMER

22. 5-formaminoimidazole-4-carboxamide-1-beta-D-ribofuranosyl 5'-monophosphate synthetase, EC 6.3.4.-
   ATP + 5-amino-1-(5-phospho-D-ribosyl)imidazole-4-carboxamide(2-) + formate <-> 5-formamido-1-(5-phospho-D-ribosyl)imidazole-4-carboxamide(2-) + ADP + phosphate  (intracellular)
   Genes: MmarC6_1300 or MetaCyc_GHN2_1340_MONOMER

23. 10-Formyltetrahydrofolate:5'-phosphoribosyl-5-amino-4-imidazolecarboxamide formyltransferase, EC 2.1.2.3
   10-formyltetrahydrofolate(2-) + 5-amino-1-(5-phospho-D-ribosyl)imidazole-4-carboxamide(2-) <-> 5-formamido-1-(5-phospho-D-ribosyl)imidazole-4-carboxamide(2-) + (6S)-5,6,7,8-tetrahydrofolate  (intracellular)
   Genes: MmarC6_1300 or MmarC6_0829

24. 10-Formyltetrahydrofolate:5'-phosphoribosylglycinamide formyltransferase, EC 2.1.2.2
   H(+) + N(2)-formyl-N(1)-(5-phospho-D-ribosyl)glycinamide(2-) + (6S)-5,6,7,8-tetrahydrofolate <-> 10-formyltetrahydrofolate(2-) + N(1)-(5-phospho-D-ribosyl)glycinamide(1-)  (intracellular)
   Genes: MmarC6_0829

25. 5-Phospho-D-ribosylamine:glycine ligase (ADP-forming), EC 6.3.4.13
   H(+) + N(1)-(5-phospho-D-ribosyl)glycinamide(1-) + ADP + phosphate <-> glycine + ATP + 5-phosphonato-D-ribosylaminium(1-)  (intracellular)
   Genes: MmarC6_0518 or MetaCyc_GHN2_521_MONOMER

26. Inosine 5'-monophosphate phosphohydrolase, EC 3.1.3.1, 3.1.3.31, 3.1.3.5
   inosine + phosphate <-> IMP(2-) + H2O  (intracellular)
   Genes: MmarC6_1607

27. Inosine 5'-triphosphate pyrophosphohydrolase, EC 3.6.1.-, 3.6.1.19, 3.6.1.8
   H2O + ITP(3-) <-> H(+) + diphosphate(3-) + IMP(2-)  (intracellular)
   Genes: MmarC6_0739

28. ATP diphosphate-lyase (cyclizing; 3',5'-cyclic-AMP-forming), EC 4.6.1.1
   ATP <-> diphosphate(3-) + 3',5'-cyclic AMP(1-)  (intracellular)
   Genes: MmarC6_1595 or MetaCyc_GHN2_1641_MONOMER

29. ATP:polynucleotide adenylyltransferase, EC 2.7.7.19, 2.7.7.48, 2.7.7.6
   ATP + A 3'-phosphopolynucleotide <-> diphosphate(3-) + A 3'-phosphopolynucleotide  (intracellular)
   Genes: MmarC6_0470 or MmarC6_0471 or MmarC6_0692 or MmarC6_0705 or MmarC6_0855 or MmarC6_1309 or MmarC6_1310 or MmarC6_1311 or MmarC6_1312 or MmarC6_1313 or MmarC6_1346 or MmarC6_1347 or MmarC6_1351 or MmarC6_1244

30. GTP:RNA guanylyltransferase (DNA-directed), EC 2.7.7.48, 2.7.7.6
   A 3'-phosphopolynucleotide + GTP <-> diphosphate(3-) + A 3'-phosphopolynucleotide  (intracellular)
   Genes: MmarC6_0470 or MmarC6_0471 or MmarC6_0692 or MmarC6_0705 or MmarC6_0855 or MmarC6_1309 or MmarC6_1310 or MmarC6_1311 or MmarC6_1312 or MmarC6_1313 or MmarC6_1346 or MmarC6_1347 or MmarC6_1351 or MmarC6_1244

31. Deoxyadenosine 5'-triphosphate:DNA deoxynucleotidyltransferase (DNA-directed), EC 2.7.7.7
   diphosphate(3-) + DNA <-> dATP + DNA  (intracellular)
   Genes: MmarC6_0530 or MmarC6_0923 or MmarC6_0940 or MmarC6_0941

32. 2'-Deoxyadenosine 5'-triphosphate:oxydized-thioredoxin 2'-oxidoreductase, EC 1.17.4.2
   thioredoxin + ATP <-> thioredoxin disulfide + H2O + dATP  (intracellular)
   Genes: MmarC6_0728

33. ATP:dADP phosphotransferase, EC 2.7.4.6
   ATP + dADP <-> dATP + ADP  (intracellular)
   Genes: MmarC6_0670 or MmarC6_1065 or MetaCyc_GHN2_678_MONOMER

34. dATP:pyruvate 2-O-phosphotransferase, EC 2.7.1.40
   pyruvate + dATP <-> H(+) + dADP + phosphoenolpyruvate  (intracellular)
   Genes: MmarC6_1065 or MmarC6_0670

35. ATP:dAMP phosphotransferase, EC 2.7.4.11, 2.7.4.3
   dADP + ADP <-> ATP + dAMP  (intracellular)
   Genes: MmarC6_1628

36. 2'-Deoxyadenosine 5'-monophosphate phosphohydrolase, EC 3.1.3.5
   H2O + dAMP <-> 2'-deoxyadenosine + phosphate  (intracellular)
   Genes: MmarC6_1607

37. ATP:deoxyadenosine 5'-phosphotransferase, EC 2.7.1.74, 2.7.1.76
   H(+) + dAMP + ADP <-> ATP + 2'-deoxyadenosine  (intracellular)
   Genes: MmarC6_1607

38. 2'-Deoxyadenosine 5'-diphosphate:oxidized-thioredoxin 2'-oxidoreductase, EC 1.17.4.1
   thioredoxin + ADP <-> thioredoxin disulfide + H2O + dADP  (intracellular)

39. AMP:diphosphate phospho-D-ribosyltransferase, EC 2.4.2.7, 2.4.2.8
   adenine + 5-phosphoribosyl diphosphate <-> diphosphate(3-) + AMP  (intracellular)
   Genes: MmarC6_0227 or MmarC6_0805 or MetaCyc_GHN2_814_MONOMER or MetaCyc_GHN2_228_MONOMER

40. GTP diphosphohydrolase (diphosphate-forming), EC 3.5.4.25, 3.6.1.19, 3.6.1.55, 3.6.1.8, 3.6.1.9
   H2O + GTP <-> H(+) + diphosphate(3-) + GMP(3-)  (intracellular)
   Genes: MmarC6_0739

41. Guanosine 5'-monophosphate phosphohydrolase, EC 3.1.3.1, 3.1.3.2, 3.1.3.25, 3.1.3.31, 3.1.3.5, 3.1.3.6, 3.6.1.11
   guanosine + phosphate <-> GMP(3-) + H2O  (intracellular)
   Genes: MmarC6_1607

42. GMP:diphosphate 5-phospho-alpha-D-ribosyltransferase, EC 2.4.2.22, 2.4.2.7, 2.4.2.8
   guanine + 5-phosphoribosyl diphosphate <-> diphosphate(3-) + GMP(3-)  (intracellular)
   Genes: MmarC6_0227 or MmarC6_0805

43. XTP pyrophosphohydrolase, EC 3.6.1.-, 3.6.1.19
   H(+) + diphosphate(3-) + 5'-xanthylate(2-) <-> XTP(3-) + H2O  (intracellular)
   Genes: MmarC6_0739

44. 2'-Deoxyinosine-5'-triphosphate pyrophosphohydrolase, EC 3.6.1.-, 3.6.1.19
   dITP + H2O <-> H(+) + diphosphate(3-) + dIMP  (intracellular)
   Genes: MmarC6_0739

45. GTP diphosphate-lyase (cyclizing; 3',5'-cyclic-GMP-forming), EC 4.6.1.1, 4.6.1.2
   diphosphate(3-) + 3',5'-cyclic GMP(1-) <-> GTP  (intracellular)
   Genes: MmarC6_1595

46. 1-(5'-Phosphoribosyl)-5-amino-4-imidazolecarboxamide:pyrophosphate phosphoribosyltransferase, EC 2.4.2.7
   5-phosphoribosyl diphosphate + 5-amino-4-imidazolecarboxyamide <-> diphosphate(3-) + 5-amino-1-(5-phospho-D-ribosyl)imidazole-4-carboxamide(2-)  (intracellular)
   Genes: MmarC6_0227 or MmarC6_0805

47. 1-(5'-Phosphoribosyl)-5-amino-4-(N-succinocarboxamide)-imidazole AMP-lyase, EC 4.3.2.2
   (2S)-2-[5-amino-1-(5-O-phosphonato-beta-D-ribosyl)imidazole-4-carboxamido]succinate <-> 5-amino-1-(5-phospho-D-ribosyl)imidazole-4-carboxamide(2-) + fumarate(2-)  (intracellular)
   Genes: MmarC6_1684 or MetaCyc_GHN2_1731_MONOMER

48. ATP:sulfate adenylyltransferase, EC 2.7.7.4
   H(+) + ATP + sulfate <-> diphosphate(3-) + adenosine 5'-phosphosulfate  (intracellular)
   Genes: MetaCyc_GHN2_1343_MONOMER

49. Xanthosine 5'-phosphate phosphohydrolase, EC 3.1.3.5
   H2O + 5'-xanthylate(2-) <-> xanthosine + phosphate  (intracellular)
   Genes: MmarC6_1607

50. ATP:D-ribose-5-phosphate diphosphotransferase, EC 2.7.6.1
   H(+) + AMP + 5-phosphoribosyl diphosphate <-> ATP + D-ribose 5-phosphate  (intracellular)
   Genes: MmarC6_0500 or MetaCyc_GHN2_503_MONOMER

51. 1-(5-Phosphoribosyl)-5-amino-4-carboxyimidazole:L-aspartate ligase (ADP-forming), EC 6.3.2.6
   H(+) + (2S)-2-[5-amino-1-(5-O-phosphonato-beta-D-ribosyl)imidazole-4-carboxamido]succinate + ADP + phosphate <-> ATP + L-aspartate(1-) + 5-amino-1-(5-phosphonato-D-ribosyl)imidazole-4-carboxylate  (intracellular)
   Genes: MmarC6_0352 or MetaCyc_GHN2_353_MONOMER

52. 5-carboxyamino-1-(5-phospho-D-ribosyl)imidazole carboxymutase, EC 5.4.99.18
   5-amino-1-(5-phosphonato-D-ribosyl)imidazole-4-carboxylate <-> 5-carboxylatoamino-1-(5-O-phosphonato-D-ribosyl)imidazole(3-)  (intracellular)
   Genes: MmarC6_0671

53. ATP:ADP phosphatransferase, EC 2.4.2.12, 2.7.4.6, 3.6.4.10
   ATP + ADP <-> ATP + ADP  (intracellular)
   Genes: MmarC6_0670 or MmarC6_1065

54. ATP:AMP phosphotransferase, EC 2.7.4.3
   AMP + ATP <-> 2 ADP  (intracellular)
   Genes: MmarC6_1628 or MetaCyc_GHN2_1675_MONOMER

55. ATP:IDP phosphotransferase, EC 2.7.4.6
   H(+) + ATP + IDP <-> ITP(3-) + ADP  (intracellular)
   Genes: MmarC6_0670

56. ATP:dIDP phosphotransferase, EC 2.7.4.6
   dIDP + ATP <-> dITP + ADP  (intracellular)
   Genes: MmarC6_0670

57. ATP phosphohydrolase, EC 3.6.3.6
   H2O + ATP <-> H(+) + ADP + phosphate  (intracellular)
   Genes: MmarC6_1613 or MmarC6_1614 or MmarC6_1615 or MmarC6_1616 or MmarC6_1617 or MmarC6_1618 or MmarC6_1619 or MmarC6_1620 or MmarC6_1621 or MetaCyc_GHN2_1124_MONOMER or MetaCyc_GHN2_1059_MONOMER or MetaCyc_GHN2_605_MONOMER or MetaCyc_GHN2_680_MONOMER or MetaCyc_GHN2_784_MONOMER

58. ATP:adenosine 5'-phosphotransferase, EC 2.7.1.20, 2.7.1.74
   H(+) + AMP + ADP <-> adenosine + ATP  (intracellular)
   Genes: MmarC6_1607

59. Adenosine 5'-monophosphate phosphohydrolase, EC 3.1.3.1, 3.1.3.2, 3.1.3.31, 3.1.3.5, 3.1.3.6, 3.6.1.11, 3.6.1.5, 3.6.1.9
   adenosine + phosphate <-> AMP + H2O  (intracellular)
   Genes: MmarC6_1607

60. Adenosine:phosphate alpha-D-ribosyltransferase, EC 2.4.2.1, 2.4.2.28
   adenosine + phosphate <-> adenine + alpha-D-ribose 1-phosphate(2-)  (intracellular)

Genes: MmarC6_1065, MmarC6_0670, MmarC6_1573, MetaCyc_GHN2_1100_MONOMER, MmarC6_0500, MetaCyc_GHN2_503_MONOMER, MmarC6_1523, MetaCyc_GHN2_1569_MONOMER, MmarC6_0518, MetaCyc_GHN2_521_MONOMER, MmarC6_0829, MmarC6_1419, MetaCyc_GHN2_1465_MONOMER, MmarC6_1684, MetaCyc_GHN2_1731_MONOMER, MmarC6_0352, MetaCyc_GHN2_353_MONOMER, MmarC6_1363, MetaCyc_GHN2_1406_MONOMER, MmarC6_1595, MetaCyc_GHN2_1641_MONOMER, MmarC6_0470, MmarC6_0471, MmarC6_0692, MmarC6_0705, MmarC6_0855, MmarC6_1309, MmarC6_1310, MmarC6_1311, MmarC6_1312, MmarC6_1313, MmarC6_1346, MmarC6_1347, MmarC6_1351, MmarC6_1244, MmarC6_0728, MmarC6_0530, MmarC6_0923, MmarC6_0940, MmarC6_0941, MetaCyc_GHN2_678_MONOMER, MmarC6_1628, MetaCyc_GHN2_1675_MONOMER, MmarC6_1241, MetaCyc_GHN2_1281_MONOMER, MmarC6_1607, MmarC6_0227, MmarC6_0805, MetaCyc_GHN2_814_MONOMER, MetaCyc_GHN2_228_MONOMER, MmarC6_0666, MmarC6_0819, MmarC6_1228, MmarC6_1761, MetaCyc_GHN2_1268_MONOMER, MetaCyc_GHN2_1808_MONOMER, MetaCyc_GHN2_1052_MONOMER, MmarC6_0772, MmarC6_0773, MetaCyc_GHN2_781_MONOMER, MetaCyc_GHN2_782_MONOMER, MmarC6_0739, MmarC6_1300, MetaCyc_GHN2_1340_MONOMER, MmarC6_0671, MmarC6_1613, MmarC6_1614, MmarC6_1615, MmarC6_1616, MmarC6_1617, MmarC6_1618, MmarC6_1619, MmarC6_1620, MmarC6_1621, MetaCyc_GHN2_1124_MONOMER, MetaCyc_GHN2_1059_MONOMER, MetaCyc_GHN2_605_MONOMER, MetaCyc_GHN2_680_MONOMER, MetaCyc_GHN2_784_MONOMER, MetaCyc_GHN2_1343_MONOMER, MetaCyc_GHN2_679_MONOMER, MetaCyc_GHN2_838_MONOMER